Reactions with no subsystem in an organism or community that the file does not name (part 9 of 106)
Subsystem of modelKMX_Amylase (edkerk/pcSecYeastSpecies), a genome-scale metabolic model of an organism or community that the file does not name. It holds 17128 reactions and 738 genes.

1735. 2'-Deoxycytidine 5'-monophosphate phosphohydrolase
   H2O + dCMP -> phosphate + deoxycytidine  (cytoplasm)
   Genes: KLMA_30679

1736. Deoxycytidine aminohydrolase
   H+ + H2O + deoxycytidine -> ammonium + 2'-deoxyuridine  (cytoplasm)
   Genes: KLMA_50565

1737. ATP:dCMP phosphotransferase
   ATP + dCMP -> ADP + dCDP  (cytoplasm)
   Genes: KLMA_40365

1738. ATP:dCDP phosphotransferase
   H+ + ATP + dCDP -> ADP + dCTP  (cytoplasm)
   Genes: KLMA_10663

1739. ATP:dCDP phosphotransferase
   ADP + dCTP -> H+ + ATP + dCDP  (cytoplasm)
   Genes: KLMA_10663

1740. dCTP:uridine 5'-phosphotransferase
   uridine + dCTP -> 2 H+ + UMP + dCDP  (cytoplasm)
   Genes: KLMA_50229

1741. dCTP:uridine 5'-phosphotransferase
   uridine + dCTP -> 2 H+ + UMP + dCDP  (cytoplasm)
   Genes: KLMA_60464

1742. dCTP:cytidine 5'-phosphotransferase
   cytidine + dCTP -> 2 H+ + CMP + dCDP  (cytoplasm)
   Genes: KLMA_50229

1743. dCTP:cytidine 5'-phosphotransferase
   cytidine + dCTP -> 2 H+ + CMP + dCDP  (cytoplasm)
   Genes: KLMA_60464

1744. NADPH:oxidized-thioredoxin oxidoreductase
   H+ + NADPH + TRX1 disulphide -> NADP(+) + TRX1  (cytoplasm)
   Genes: KLMA_10682

1745. 2'-Deoxyguanosine 5'-triphosphate:oxydized-thioredoxin 2'-oxidoreductase
   GTP + TRX1 -> H2O + TRX1 disulphide + dGTP  (cytoplasm)
   Genes: KLMA_60077

1746. 2'-Deoxyguanosine 5'-triphosphate diphosphohydrolase
   H2O + dGTP -> 2 H+ + diphosphate + dGMP  (cytoplasm)
   Genes: KLMA_30281

1747. 2'-Deoxyguanosine 5'-monophosphate phosphohydrolase
   H2O + dGMP -> phosphate + 2'-deoxyguanosine  (cytoplasm)
   Genes: KLMA_30643

1748. Deoxyguanosine:orthophosphate ribosyltransferase
   phosphate + 2'-deoxyguanosine -> guanine + 2-deoxy-D-ribose 1-phosphate  (cytoplasm)
   Genes: KLMA_70249

1749. 2'-Deoxyguanosine 5'-monophosphate phosphohydrolase
   H2O + dGMP -> phosphate + 2'-deoxyguanosine  (cytoplasm)
   Genes: KLMA_30679

1750. 2'-Deoxyguanosine 5'-triphosphate diphosphohydrolase
   H2O + dGTP -> 2 H+ + diphosphate + dGMP  (cytoplasm)
   Genes: KLMA_30042

1751. 2'-Deoxyguanosine 5'-triphosphate diphosphohydrolase
   H2O + dGTP -> 2 H+ + diphosphate + dGMP  (cytoplasm)
   Genes: KLMA_50381

1752. dGTP:uridine 5'-phosphotransferase
   dGTP + uridine -> 2 H+ + dGDP + UMP  (cytoplasm)
   Genes: KLMA_50229

1753. dGTP:pyruvate 2-O-phosphotransferase
   2 H+ + phosphoenolpyruvate + dGDP -> pyruvate + dGTP  (cytoplasm)
   Genes: KLMA_60219

1754. dGTP:uridine 5'-phosphotransferase
   dGTP + uridine -> 2 H+ + dGDP + UMP  (cytoplasm)
   Genes: KLMA_60464

1755. dGTP:cytidine 5'-phosphotransferase
   dGTP + cytidine -> 2 H+ + CMP + dGDP  (cytoplasm)
   Genes: KLMA_50229

1756. dGTP:cytidine 5'-phosphotransferase
   dGTP + cytidine -> 2 H+ + CMP + dGDP  (cytoplasm)
   Genes: KLMA_60464

1757. D-alanine:oxygen oxidoreductase (deaminating)
   pyruvate + hydrogen peroxide + ammonium -> H2O + oxygen + D-alanine  (cytoplasm)
   Genes: KLMA_10437

1758. D-alanine:oxygen oxidoreductase (deaminating)
   H2O + oxygen + D-alanine -> pyruvate + hydrogen peroxide + ammonium  (cytoplasm)
   Genes: KLMA_10437

1759. D-alanine:oxygen oxidoreductase (deaminating)
   pyruvate + hydrogen peroxide + ammonium -> H2O + oxygen + D-alanine  (cytoplasm)
   Genes: KLMA_20774

1760. D-alanine:oxygen oxidoreductase (deaminating)
   H2O + oxygen + D-alanine -> pyruvate + hydrogen peroxide + ammonium  (cytoplasm)
   Genes: KLMA_20774

1761. D-alanine:oxygen oxidoreductase (deaminating)
   pyruvate + hydrogen peroxide + ammonium -> H2O + oxygen + D-alanine  (cytoplasm)
   Genes: KLMA_30640

1762. D-alanine:oxygen oxidoreductase (deaminating)
   H2O + oxygen + D-alanine -> pyruvate + hydrogen peroxide + ammonium  (cytoplasm)
   Genes: KLMA_30640

1763. pyruvate carboxy-lyase (acetaldehyde-forming)
   H+ + pyruvate -> carbon dioxide + acetaldehyde  (cytoplasm)
   Genes: KLMA_60075

1764. Ethanol:NADP+ oxidoreductase
   H+ + acetaldehyde + NADPH -> NADP(+) + ethanol  (cytoplasm)
   Genes: KLMA_80339

1765. Ethanol:NADP+ oxidoreductase
   H+ + acetaldehyde + NADPH -> NADP(+) + ethanol  (cytoplasm)
   Genes: KLMA_60425

1766. ethanol:NAD+ oxidoreductase
   H+ + acetaldehyde + NADH -> NAD + ethanol  (cytoplasm)
   Genes: KLMA_40102

1767. ethanol:NAD+ oxidoreductase
   H+ + acetaldehyde + NADH -> NAD + ethanol  (cytoplasm)
   Genes: KLMA_40220

1768. ethanol:NAD+ oxidoreductase
   H+ + acetaldehyde + NADH -> NAD + ethanol  (cytoplasm)
   Genes: KLMA_80306

1769. ethanol:NAD+ oxidoreductase
   H+ + acetaldehyde + NADH -> NAD + ethanol  (cytoplasm)
   Genes: KLMA_20158

1770. ethanol:NAD+ oxidoreductase
   H+ + acetaldehyde + NADH -> NAD + ethanol  (cytoplasm)
   Genes: KLMA_20005

1771. ethanol:NAD+ oxidoreductase
   H+ + acetaldehyde + NADH -> NAD + ethanol  (cytoplasm)
   Genes: KLMA_50315

1772. ethanol:NAD+ oxidoreductase
   H+ + acetaldehyde + NADH -> NAD + ethanol  (cytoplasm)
   Genes: KLMA_40624

1773. L-threonine acetaldehyde-lyase (glycine-forming)
   acetaldehyde + L-glycine -> L-threonine  (cytoplasm)
   Genes: KLMA_30275

1774. L-threonine ammonia-lyase (2-oxobutanoate-forming)
   L-threonine -> ammonium + 2-oxobutanoate  (cytoplasm)
   Genes: KLMA_50297

1775. L-Threonine:tRNA(Thr) ligase (AMP-forming)
   ATP + L-threonine + tRNA(Thr), cytoplasmic -> AMP + diphosphate + Thr-tRNA(Thr)  (cytoplasm)
   Genes: KLMA_10626

1776. r_KLMA_10036_peptide_translation
   731 ATP + 1462 H2O + 731 GTP + 18 Val-tRNA(Val) + 27 Ile-tRNA(Ile) + 34 Leu-tRNA(Leu) + 3 Trp-tRNA(Trp) + 12 Met-tRNA(Met) + 3 Cys-tRNA(Cys) + 13 His-tRNA(His) + 18 Tyr-tRNA(Tyr) + 19 Ala-tRNA(Ala) + 20 Asn-tRNA(Asn) + 14 Gln-tRNA(Gln) + 31 Gly-tRNA(Gly) + 19 Lys-tRNA(Lys) + 18 Phe-tRNA(Phe) + 9 Pro-tRNA(Pro) + 36 Ser-tRNA(Ser) + 24 Thr-tRNA(Thr) + 21 Asp-tRNA(Asp) + 9 s_0428 + 17 s_0748 -> 1462 H+ + 731 ADP + 1462 phosphate + 731 GDP + 18 tRNA(Val), cytoplasmic + 27 tRNA(Ile), cytoplasmic + 34 tRNA(Leu), cytoplasmic + 3 tRNA(Trp), cytoplasmic + 12 tRNA(Met), cytoplasmic + 3 tRNA(Cys), cytoplasmic + 13 tRNA(His), cytoplasmic + 18 tRNA(Tyr), cytoplasmic + 19 tRNA(Ala), cytoplasmic + 20 tRNA(Asn), cytoplasmic + 14 tRNA(Gln), cytoplasmic + 31 tRNA(Gly), cytoplasmic + 19 tRNA(Lys), cytoplasmic + 18 tRNA(Phe), cytoplasmic + 9 tRNA(Pro), cytoplasmic + 36 tRNA(Ser), cytoplasmic + 24 tRNA(Thr), cytoplasmic + 21 tRNA(Asp), cytoplasmic + KLMA 10036 peptide + 9 s_1583 + 17 s_1591  (cytoplasm)

1777. KLMA_10036 folding into c
   KLMA 10036 peptide -> KLMA 10036 folding  (cytoplasm)

1778. r_0974_complex_formation
   KLMA 10036 folding -> r 0974 complex  (cytoplasm)

1779. KLMA_10036 Misfolding
   KLMA 10036 folding -> KLMA 10036 misfolding  (cytoplasm)

1780. KLMA_10036 Misfolding
   KLMA 10036 misfolding -> KLMA 10036 subunit  (cytoplasm)

1781. r_KLMA_10036_subunit_degradation
   473 ATP + 473 H2O + KLMA 10036 subunit -> 473 H+ + 473 ADP + 473 phosphate + 31 L-glycine + 36 L-serine + 17 L-glutamate + 14 L-glutamine + 21 L-aspartate + 19 L-alanine + 20 L-asparagine + 9 L-arginine + 24 L-threonine + 3 L-cysteine + 3 L-tryptophan + 12 L-methionine + 34 L-leucine + 18 L-valine + 27 L-isoleucine + 19 L-lysine + 9 L-proline + 13 L-histidine + 18 L-phenylalanine + 18 L-tyrosine  (cytoplasm)

1782. L-arogenate:2-oxoglutarate aminotransferase
   H+ + L-aspartate + prephenate -> oxaloacetate + L-arogenate  (cytoplasm)
   Genes: KLMA_20153

1783. propanoyl-CoA:oxaloacetate C-propanoyltransferase (thioester-hydrolysing, 1-carboxyethyl-forming);
   oxaloacetate + H2O + propionyl-CoA -> H+ + coenzyme A + 2-methylcitrate  (cytoplasm)
   Genes: KLMA_20105

1784. propanoyl-CoA:oxaloacetate C-propanoyltransferase (thioester-hydrolysing, 1-carboxyethyl-forming);
   H+ + coenzyme A + 2-methylcitrate -> oxaloacetate + H2O + propionyl-CoA  (cytoplasm)
   Genes: KLMA_20105

1785. propanoyl-CoA:oxaloacetate C-propanoyltransferase (thioester-hydrolysing, 1-carboxyethyl-forming);
   oxaloacetate + H2O + propionyl-CoA -> H+ + coenzyme A + 2-methylcitrate  (cytoplasm)
   Genes: KLMA_70444

1786. propanoyl-CoA:oxaloacetate C-propanoyltransferase (thioester-hydrolysing, 1-carboxyethyl-forming);
   H+ + coenzyme A + 2-methylcitrate -> oxaloacetate + H2O + propionyl-CoA  (cytoplasm)
   Genes: KLMA_70444

1787. L-arogenate:2-oxoglutarate aminotransferase
   oxaloacetate + L-arogenate -> H+ + L-aspartate + prephenate  (cytoplasm)
   Genes: KLMA_20153

1788. L-arogenate:2-oxoglutarate aminotransferase
   H+ + L-aspartate + prephenate -> oxaloacetate + L-arogenate  (cytoplasm)
   Genes: KLMA_40083

1789. L-arogenate:2-oxoglutarate aminotransferase
   oxaloacetate + L-arogenate -> H+ + L-aspartate + prephenate  (cytoplasm)
   Genes: KLMA_40083

1790. L-aspartate 1-carboxy-lyase (beta-alanine-forming)
   H+ + L-aspartate -> carbon dioxide + beta-alanine  (cytoplasm)
   Genes: KLMA_30556

1791. beta-Alanyl-N(pai)-methyl-L-histidine  hydrolase
   beta-alanine + N(pros)-methyl-L-histidine -> H2O + beta-alanyl-N(pi)-methyl-L-histidine  (cytoplasm)
   Genes: KLMA_30695

1792. beta-Alanyl-N(pai)-methyl-L-histidine  hydrolase
   H2O + beta-alanyl-N(pi)-methyl-L-histidine -> beta-alanine + N(pros)-methyl-L-histidine  (cytoplasm)
   Genes: KLMA_30695

1793. beta-Alanyl-N(pai)-methyl-L-histidine  hydrolase
   beta-alanine + N(pros)-methyl-L-histidine -> H2O + beta-alanyl-N(pi)-methyl-L-histidine  (cytoplasm)
   Genes: KLMA_50084

1794. beta-Alanyl-N(pai)-methyl-L-histidine  hydrolase
   H2O + beta-alanyl-N(pi)-methyl-L-histidine -> beta-alanine + N(pros)-methyl-L-histidine  (cytoplasm)
   Genes: KLMA_50084

1795. prephenate hydro-lyase (decarboxylating; phenylpyruvate-forming)
   H+ + prephenate -> carbon dioxide + H2O + keto-phenylpyruvate  (cytoplasm)
   Genes: KLMA_70162

1796. L-arogenate hydro-lyase (decarboxylating; L-phenylalanine-forming)
   L-arogenate -> carbon dioxide + H2O + L-phenylalanine  (cytoplasm)
   Genes: KLMA_70162

1797. L-Phenylalanine:tRNA(Ala) ligase (AMP-forming)
   ATP + L-phenylalanine + tRNA(Phe), cytoplasmic -> AMP + diphosphate + Phe-tRNA(Phe)  (cytoplasm)
   Genes: KLMA_20493

1798. r_KLMA_10051_peptide_translation
   965 ATP + 1930 H2O + 965 GTP + 28 Val-tRNA(Val) + 34 Ile-tRNA(Ile) + 47 Leu-tRNA(Leu) + 4 Trp-tRNA(Trp) + 11 Met-tRNA(Met) + 9 Cys-tRNA(Cys) + 14 His-tRNA(His) + 15 Tyr-tRNA(Tyr) + 29 Ala-tRNA(Ala) + 18 Asn-tRNA(Asn) + 18 Gln-tRNA(Gln) + 32 Gly-tRNA(Gly) + 38 Lys-tRNA(Lys) + 19 Phe-tRNA(Phe) + 17 Pro-tRNA(Pro) + 32 Ser-tRNA(Ser) + 35 Thr-tRNA(Thr) + 34 Asp-tRNA(Asp) + 16 s_0428 + 32 s_0748 -> 1930 H+ + 965 ADP + 1930 phosphate + 965 GDP + 28 tRNA(Val), cytoplasmic + 34 tRNA(Ile), cytoplasmic + 47 tRNA(Leu), cytoplasmic + 4 tRNA(Trp), cytoplasmic + 11 tRNA(Met), cytoplasmic + 9 tRNA(Cys), cytoplasmic + 14 tRNA(His), cytoplasmic + 15 tRNA(Tyr), cytoplasmic + 29 tRNA(Ala), cytoplasmic + 18 tRNA(Asn), cytoplasmic + 18 tRNA(Gln), cytoplasmic + 32 tRNA(Gly), cytoplasmic + 38 tRNA(Lys), cytoplasmic + 19 tRNA(Phe), cytoplasmic + 17 tRNA(Pro), cytoplasmic + 32 tRNA(Ser), cytoplasmic + 35 tRNA(Thr), cytoplasmic + 34 tRNA(Asp), cytoplasmic + KLMA 10051 peptide + 16 s_1583 + 32 s_1591  (cytoplasm)

1799. KLMA_10051 folding into c
   KLMA 10051 peptide -> KLMA 10051 folding  (cytoplasm)

1800. r_0025_complex_formation
   KLMA 10051 folding -> r 0025 complex  (cytoplasm)

1801. r_1070_complex_formation
   KLMA 10051 folding -> r 1070 complex  (cytoplasm)

1802. KLMA_10051 Misfolding
   KLMA 10051 folding -> KLMA 10051 misfolding  (cytoplasm)

1803. KLMA_10051 Misfolding
   KLMA 10051 misfolding -> KLMA 10051 subunit  (cytoplasm)

1804. r_KLMA_10051_subunit_degradation
   625 ATP + 625 H2O + KLMA 10051 subunit -> 625 H+ + 625 ADP + 625 phosphate + 32 L-glycine + 32 L-serine + 32 L-glutamate + 18 L-glutamine + 34 L-aspartate + 29 L-alanine + 18 L-asparagine + 16 L-arginine + 35 L-threonine + 9 L-cysteine + 4 L-tryptophan + 11 L-methionine + 47 L-leucine + 28 L-valine + 34 L-isoleucine + 38 L-lysine + 17 L-proline + 14 L-histidine + 19 L-phenylalanine + 15 L-tyrosine  (cytoplasm)

1805. hydrogen-carbonate:L-glutamine amido-ligase (ADP-forming, carbamate-phosphorylating)
   2 ATP + H2O + bicarbonate + L-glutamine -> 2 H+ + 2 ADP + phosphate + L-glutamate + carbamoyl phosphate  (cytoplasm)
   Genes: KLMA_60037

1806. 2 ATP[c]+bicarbonate[c]+ammonium[c]<=> 2 ADP[c]+carbamoyl phosphate[c]+phosphate[c]
   2 H+ + 2 ADP + phosphate + carbamoyl phosphate -> 2 ATP + bicarbonate + ammonium  (cytoplasm)
   Genes: KLMA_60286

1807. Acetyl-CoA:carbon-dioxide ligase (ADP-forming)
   ATP + acetyl-CoA + bicarbonate -> H+ + ADP + phosphate + malonyl-CoA  (cytoplasm)
   Genes: KLMA_60469

1808. 2 ATP[c]+bicarbonate[c]+ammonium[c]<=> 2 ADP[c]+carbamoyl phosphate[c]+phosphate[c]
   2 ATP + bicarbonate + ammonium -> 2 H+ + 2 ADP + phosphate + carbamoyl phosphate  (cytoplasm)
   Genes: KLMA_60286

1809. 2 ATP[c]+bicarbonate[c]+ammonium[c]<=> 2 ADP[c]+carbamoyl phosphate[c]+phosphate[c]
   2 H+ + 2 ADP + phosphate + carbamoyl phosphate -> 2 ATP + bicarbonate + ammonium  (cytoplasm)
   Genes: KLMA_80178

1810. 2 ATP[c]+bicarbonate[c]+ammonium[c]<=> 2 ADP[c]+carbamoyl phosphate[c]+phosphate[c]
   2 ATP + bicarbonate + ammonium -> 2 H+ + 2 ADP + phosphate + carbamoyl phosphate  (cytoplasm)
   Genes: KLMA_80178

1811. 2 ATP[c]+bicarbonate[c]+ammonium[c]<=> 2 ADP[c]+carbamoyl phosphate[c]+phosphate[c]
   2 H+ + 2 ADP + phosphate + carbamoyl phosphate -> 2 ATP + bicarbonate + ammonium  (cytoplasm)
   Genes: KLMA_60037

1812. 2 ATP[c]+bicarbonate[c]+ammonium[c]<=> 2 ADP[c]+carbamoyl phosphate[c]+phosphate[c]
   2 ATP + bicarbonate + ammonium -> 2 H+ + 2 ADP + phosphate + carbamoyl phosphate  (cytoplasm)
   Genes: KLMA_60037

1813. bicarbonate[c]+H+[c]<=>carbon dioxide[c]+H2O[c]
   H+ + bicarbonate -> carbon dioxide + H2O  (cytoplasm)
   Genes: KLMA_80142

1814. threonylcarbamoyladenylate synthase
   ATP + bicarbonate + L-threonine -> diphosphate + H2O + TC-AMP  (cytoplasm)

1815. L-Glutamine amidohydrolase
   H2O + L-glutamine -> ammonium + L-glutamate  (cytoplasm)
   Genes: KLMA_70281

1816. L-Glutamine amidohydrolase
   H2O + L-glutamine -> ammonium + L-glutamate  (cytoplasm)
   Genes: KLMA_60286

1817. L-Glutamine amidohydrolase
   H2O + L-glutamine -> ammonium + L-glutamate  (cytoplasm)
   Genes: KLMA_80178

1818. L-Glutamine amidohydrolase
   H2O + L-glutamine -> ammonium + L-glutamate  (cytoplasm)
   Genes: KLMA_20665

1819. L-Glutamine amidohydrolase
   H2O + L-glutamine -> ammonium + L-glutamate  (cytoplasm)
   Genes: KLMA_60037

1820. Chorismate pyruvate-lyase (amino-accepting)
   L-glutamine + chorismate -> H+ + pyruvate + L-glutamate + anthranilate  (cytoplasm)
   Genes: KLMA_80344 and KLMA_30029

1821. chorismate:L-glutamine aminotransferase
   L-glutamine + chorismate -> H+ + L-glutamate + 4-amino-4-deoxychorismate  (cytoplasm)
   Genes: KLMA_70193

1822. 4-amino-4-deoxychorismate pyruvate-lyase
   4-amino-4-deoxychorismate -> pyruvate + 4-aminobenzoate  (cytoplasm)
   Genes: KLMA_10481

1823. 2-amino-4-hydroxy-6-hydroxymethyl-7,8-dihydropteridine:4-aminobenzoate 2-amino-4-hydroxydihydropteridine-6-methenyltransferase
   2-amino-6-(hydroxymethyl)-7,8-dihydropteridin-4-ol + 4-aminobenzoate -> H2O + 7,8-dihydropteroate  (cytoplasm)
   Genes: KLMA_10126

1824. 2-amino-4-hydroxy-6-hydroxymethyl-7,8-dihydropteridine-diphosphate:4-aminobenzoate 2-amino-4-hydroxydihydropteridine-6-methenyltransferase
   4-aminobenzoate + (2-amino-4-hydroxy-7,8-dihydropteridin-6-yl)methyl trihydrogen diphosphate -> diphosphate + 7,8-dihydropteroate  (cytoplasm)
   Genes: KLMA_10126

1825. Glu-tRNA(Gln):L-glutamine amido-ligase(ADP-forming)
   ATP + H2O + L-glutamine + L-glutamyl-tRNA(Gln) -> 2 H+ + ADP + phosphate + L-glutamate + Gln-tRNA(Gln)  (cytoplasm)
   Genes: KLMA_10493

1826. r_KLMA_10053_peptide_translation
   995 ATP + 1990 H2O + 995 GTP + 43 Val-tRNA(Val) + 38 Ile-tRNA(Ile) + 68 Leu-tRNA(Leu) + 12 Trp-tRNA(Trp) + 12 Met-tRNA(Met) + 7 Cys-tRNA(Cys) + 6 His-tRNA(His) + 21 Tyr-tRNA(Tyr) + 30 Ala-tRNA(Ala) + 16 Asn-tRNA(Asn) + 11 Gln-tRNA(Gln) + 33 Gly-tRNA(Gly) + 23 Lys-tRNA(Lys) + 34 Phe-tRNA(Phe) + 14 Pro-tRNA(Pro) + 48 Ser-tRNA(Ser) + 28 Thr-tRNA(Thr) + 16 Asp-tRNA(Asp) + 16 s_0428 + 21 s_0748 -> 1990 H+ + 995 ADP + 1990 phosphate + 995 GDP + 43 tRNA(Val), cytoplasmic + 38 tRNA(Ile), cytoplasmic + 68 tRNA(Leu), cytoplasmic + 12 tRNA(Trp), cytoplasmic + 12 tRNA(Met), cytoplasmic + 7 tRNA(Cys), cytoplasmic + 6 tRNA(His), cytoplasmic + 21 tRNA(Tyr), cytoplasmic + 30 tRNA(Ala), cytoplasmic + 16 tRNA(Asn), cytoplasmic + 11 tRNA(Gln), cytoplasmic + 33 tRNA(Gly), cytoplasmic + 23 tRNA(Lys), cytoplasmic + 34 tRNA(Phe), cytoplasmic + 14 tRNA(Pro), cytoplasmic + 48 tRNA(Ser), cytoplasmic + 28 tRNA(Thr), cytoplasmic + 16 tRNA(Asp), cytoplasmic + KLMA 10053 peptide + 16 s_1583 + 21 s_1591  (cytoplasm)

1827. KLMA_10053 signal peptide recognition
   KLMA 10053 peptide -> KLMA 10053 translocate 1  (cytoplasm)

1828. KLMA_10053 signal peptide recognition
   KLMA 10053 translocate 1 -> KLMA 10053 translocate 2  (cytoplasm)

1829. Biding of KLMA_10053-SRPC-SRC to the translocator SEC61C SRCPC and SRC dissociation
   2 H2O + 2 GTP + KLMA 10053 translocate 2 -> H+ + 2 phosphate + 2 GDP + KLMA 10053 translocate 3  (cytoplasm)

1830. Biding of KLMA_10053-SRPC-SRC to the translocator SEC61C alternative SRCPC and SRC dissociation
   2 H2O + 2 GTP + KLMA 10053 translocate 2 -> H+ + 2 phosphate + 2 GDP + KLMA 10053 translocate 3  (cytoplasm)

1831. glycine:tRNA(Gly) ligase (AMP-forming)
   ATP + L-glycine + tRNA(Gly), cytoplasmic -> H+ + AMP + diphosphate + Gly-tRNA(Gly)  (cytoplasm)
   Genes: KLMA_80312

1832. r_KLMA_10065_peptide_translation
   1607 ATP + 3214 H2O + 1607 GTP + 72 Val-tRNA(Val) + 45 Ile-tRNA(Ile) + 83 Leu-tRNA(Leu) + 3 Trp-tRNA(Trp) + 13 Met-tRNA(Met) + 11 Cys-tRNA(Cys) + 12 His-tRNA(His) + 21 Tyr-tRNA(Tyr) + 63 Ala-tRNA(Ala) + 33 Asn-tRNA(Asn) + 35 Gln-tRNA(Gln) + 52 Gly-tRNA(Gly) + 57 Lys-tRNA(Lys) + 30 Phe-tRNA(Phe) + 35 Pro-tRNA(Pro) + 61 Ser-tRNA(Ser) + 43 Thr-tRNA(Thr) + 46 Asp-tRNA(Asp) + 26 s_0428 + 62 s_0748 -> 3214 H+ + 1607 ADP + 3214 phosphate + 1607 GDP + 72 tRNA(Val), cytoplasmic + 45 tRNA(Ile), cytoplasmic + 83 tRNA(Leu), cytoplasmic + 3 tRNA(Trp), cytoplasmic + 13 tRNA(Met), cytoplasmic + 11 tRNA(Cys), cytoplasmic + 12 tRNA(His), cytoplasmic + 21 tRNA(Tyr), cytoplasmic + 63 tRNA(Ala), cytoplasmic + 33 tRNA(Asn), cytoplasmic + 35 tRNA(Gln), cytoplasmic + 52 tRNA(Gly), cytoplasmic + 57 tRNA(Lys), cytoplasmic + 30 tRNA(Phe), cytoplasmic + 35 tRNA(Pro), cytoplasmic + 61 tRNA(Ser), cytoplasmic + 43 tRNA(Thr), cytoplasmic + 46 tRNA(Asp), cytoplasmic + KLMA 10065 peptide + 26 s_1583 + 62 s_1591  (cytoplasm)

1833. KLMA_10065 folding into c
   KLMA 10065 peptide -> KLMA 10065 folding  (cytoplasm)

1834. r_0764_complex_formation
   KLMA 10065 folding -> r 0764 complex  (cytoplasm)

1835. r_0766_fwd_complex_formation
   KLMA 10065 folding -> r 0766 fwd complex  (cytoplasm)

1836. r_0766_rvs_complex_formation
   KLMA 10065 folding -> r 0766 rvs complex  (cytoplasm)

1837. r_0770_complex_formation
   KLMA 10065 folding -> r 0770 complex  (cytoplasm)

1838. r_0771_fwd_complex_formation
   KLMA 10065 folding -> r 0771 fwd complex  (cytoplasm)

1839. r_0771_rvs_complex_formation
   KLMA 10065 folding -> r 0771 rvs complex  (cytoplasm)

1840. KLMA_10065 Misfolding
   KLMA 10065 folding -> KLMA 10065 misfolding  (cytoplasm)

1841. KLMA_10065 Misfolding
   KLMA 10065 misfolding -> KLMA 10065 subunit  (cytoplasm)

1842. r_KLMA_10065_subunit_degradation
   1042 ATP + 1042 H2O + KLMA 10065 subunit -> 1042 H+ + 1042 ADP + 1042 phosphate + 52 L-glycine + 61 L-serine + 62 L-glutamate + 35 L-glutamine + 46 L-aspartate + 63 L-alanine + 33 L-asparagine + 26 L-arginine + 43 L-threonine + 11 L-cysteine + 3 L-tryptophan + 13 L-methionine + 83 L-leucine + 72 L-valine + 45 L-isoleucine + 57 L-lysine + 35 L-proline + 12 L-histidine + 30 L-phenylalanine + 21 L-tyrosine  (cytoplasm)

1843. Glu-tRNA(Gln):L-glutamine amido-ligase(ADP-forming)
   ATP + H2O + L-glutamine + L-glutamyl-tRNA(Gln) -> 2 H+ + ADP + phosphate + L-glutamate + Gln-tRNA(Gln)  (cytoplasm)
   Genes: KLMA_80375

1844. r_KLMA_10071_peptide_translation
   1239 ATP + 2478 H2O + 1239 GTP + 39 Val-tRNA(Val) + 53 Ile-tRNA(Ile) + 60 Leu-tRNA(Leu) + 12 Trp-tRNA(Trp) + 15 Met-tRNA(Met) + 14 Cys-tRNA(Cys) + 11 His-tRNA(His) + 29 Tyr-tRNA(Tyr) + 56 Ala-tRNA(Ala) + 32 Asn-tRNA(Asn) + 16 Gln-tRNA(Gln) + 50 Gly-tRNA(Gly) + 29 Lys-tRNA(Lys) + 41 Phe-tRNA(Phe) + 20 Pro-tRNA(Pro) + 55 Ser-tRNA(Ser) + 22 Thr-tRNA(Thr) + 24 Asp-tRNA(Asp) + 18 s_0428 + 23 s_0748 -> 2478 H+ + 1239 ADP + 2478 phosphate + 1239 GDP + 39 tRNA(Val), cytoplasmic + 53 tRNA(Ile), cytoplasmic + 60 tRNA(Leu), cytoplasmic + 12 tRNA(Trp), cytoplasmic + 15 tRNA(Met), cytoplasmic + 14 tRNA(Cys), cytoplasmic + 11 tRNA(His), cytoplasmic + 29 tRNA(Tyr), cytoplasmic + 56 tRNA(Ala), cytoplasmic + 32 tRNA(Asn), cytoplasmic + 16 tRNA(Gln), cytoplasmic + 50 tRNA(Gly), cytoplasmic + 29 tRNA(Lys), cytoplasmic + 41 tRNA(Phe), cytoplasmic + 20 tRNA(Pro), cytoplasmic + 55 tRNA(Ser), cytoplasmic + 22 tRNA(Thr), cytoplasmic + 24 tRNA(Asp), cytoplasmic + KLMA 10071 peptide + 18 s_1583 + 23 s_1591  (cytoplasm)

1845. KLMA_10071_Post_translation_PSTA_sec_RAC_complex
   KLMA 10071 peptide -> KLMA 10071 translocate 1  (cytoplasm)

1846. KLMA_10071_Post_translation_PSTA_sec_Ssa1_Ydj1_Snl1_complex
   ATP + H2O + KLMA 10071 translocate 1 -> H+ + ADP + phosphate + KLMA 10071 translocate 2  (cytoplasm)

1847. KLMA_10071_Post_translation_PSTA_sec_SEC61SEC63C_complex
   KLMA 10071 translocate 2 -> KLMA 10071 translocate 3  (cytoplasm)

1848. L-Histidine:tRNA(His) ligase (AMP-forming)
   ATP + L-histidine + tRNA(His), cytoplasmic -> AMP + diphosphate + His-tRNA(His)  (cytoplasm)
   Genes: KLMA_70127

1849. r_KLMA_10078_peptide_translation
   557 ATP + 1114 H2O + 557 GTP + 29 Val-tRNA(Val) + 13 Ile-tRNA(Ile) + 26 Leu-tRNA(Leu) + 9 Trp-tRNA(Trp) + 11 Met-tRNA(Met) + 11 Cys-tRNA(Cys) + 10 His-tRNA(His) + 10 Tyr-tRNA(Tyr) + 16 Ala-tRNA(Ala) + 7 Asn-tRNA(Asn) + 6 Gln-tRNA(Gln) + 9 Gly-tRNA(Gly) + 8 Lys-tRNA(Lys) + 12 Phe-tRNA(Phe) + 15 Pro-tRNA(Pro) + 29 Ser-tRNA(Ser) + 22 Thr-tRNA(Thr) + 11 Asp-tRNA(Asp) + 15 s_0428 + 9 s_0748 -> 1114 H+ + 557 ADP + 1114 phosphate + 557 GDP + 29 tRNA(Val), cytoplasmic + 13 tRNA(Ile), cytoplasmic + 26 tRNA(Leu), cytoplasmic + 9 tRNA(Trp), cytoplasmic + 11 tRNA(Met), cytoplasmic + 11 tRNA(Cys), cytoplasmic + 10 tRNA(His), cytoplasmic + 10 tRNA(Tyr), cytoplasmic + 16 tRNA(Ala), cytoplasmic + 7 tRNA(Asn), cytoplasmic + 6 tRNA(Gln), cytoplasmic + 9 tRNA(Gly), cytoplasmic + 8 tRNA(Lys), cytoplasmic + 12 tRNA(Phe), cytoplasmic + 15 tRNA(Pro), cytoplasmic + 29 tRNA(Ser), cytoplasmic + 22 tRNA(Thr), cytoplasmic + 11 tRNA(Asp), cytoplasmic + KLMA 10078 peptide + 15 s_1583 + 9 s_1591  (cytoplasm)

1850. KLMA_10078 signal peptide recognition
   KLMA 10078 peptide -> KLMA 10078 translocate 1  (cytoplasm)

1851. KLMA_10078 signal peptide recognition
   KLMA 10078 translocate 1 -> KLMA 10078 translocate 2  (cytoplasm)

1852. Biding of KLMA_10078-SRPC-SRC to the translocator SEC61C SRCPC and SRC dissociation
   2 H2O + 2 GTP + KLMA 10078 translocate 2 -> H+ + 2 phosphate + 2 GDP + KLMA 10078 translocate 3  (cytoplasm)

1853. Biding of KLMA_10078-SRPC-SRC to the translocator SEC61C alternative SRCPC and SRC dissociation
   2 H2O + 2 GTP + KLMA 10078 translocate 2 -> H+ + 2 phosphate + 2 GDP + KLMA 10078 translocate 3  (cytoplasm)

1854. L-Isoleucine:tRNA(Ile) ligase (AMP-forming)
   ATP + L-isoleucine + tRNA(Ile), cytoplasmic -> AMP + diphosphate + Ile-tRNA(Ile)  (cytoplasm)
   Genes: KLMA_80369

1855. r_KLMA_10079_peptide_translation
   771 ATP + 1542 H2O + 771 GTP + 22 Val-tRNA(Val) + 32 Ile-tRNA(Ile) + 30 Leu-tRNA(Leu) + 4 Trp-tRNA(Trp) + 8 Met-tRNA(Met) + 6 Cys-tRNA(Cys) + 9 His-tRNA(His) + 16 Tyr-tRNA(Tyr) + 36 Ala-tRNA(Ala) + 9 Asn-tRNA(Asn) + 16 Gln-tRNA(Gln) + 31 Gly-tRNA(Gly) + 23 Lys-tRNA(Lys) + 10 Phe-tRNA(Phe) + 18 Pro-tRNA(Pro) + 20 Ser-tRNA(Ser) + 24 Thr-tRNA(Thr) + 28 Asp-tRNA(Asp) + 17 s_0428 + 26 s_0748 -> 1542 H+ + 771 ADP + 1542 phosphate + 771 GDP + 22 tRNA(Val), cytoplasmic + 32 tRNA(Ile), cytoplasmic + 30 tRNA(Leu), cytoplasmic + 4 tRNA(Trp), cytoplasmic + 8 tRNA(Met), cytoplasmic + 6 tRNA(Cys), cytoplasmic + 9 tRNA(His), cytoplasmic + 16 tRNA(Tyr), cytoplasmic + 36 tRNA(Ala), cytoplasmic + 9 tRNA(Asn), cytoplasmic + 16 tRNA(Gln), cytoplasmic + 31 tRNA(Gly), cytoplasmic + 23 tRNA(Lys), cytoplasmic + 10 tRNA(Phe), cytoplasmic + 18 tRNA(Pro), cytoplasmic + 20 tRNA(Ser), cytoplasmic + 24 tRNA(Thr), cytoplasmic + 28 tRNA(Asp), cytoplasmic + KLMA 10079 peptide + 17 s_1583 + 26 s_1591  (cytoplasm)

1856. KLMA_10079 folding into c
   KLMA 10079 peptide -> KLMA 10079 folding  (cytoplasm)

1857. r_0644_complex_formation
   KLMA 10079 folding -> r 0644 complex  (cytoplasm)

1858. KLMA_10079 Misfolding
   KLMA 10079 folding -> KLMA 10079 misfolding  (cytoplasm)

1859. KLMA_10079 Misfolding
   KLMA 10079 misfolding -> KLMA 10079 subunit  (cytoplasm)

1860. r_KLMA_10079_subunit_degradation
   499 ATP + 499 H2O + KLMA 10079 subunit -> 499 H+ + 499 ADP + 499 phosphate + 31 L-glycine + 20 L-serine + 26 L-glutamate + 16 L-glutamine + 28 L-aspartate + 36 L-alanine + 9 L-asparagine + 17 L-arginine + 24 L-threonine + 6 L-cysteine + 4 L-tryptophan + 8 L-methionine + 30 L-leucine + 22 L-valine + 32 L-isoleucine + 23 L-lysine + 18 L-proline + 9 L-histidine + 10 L-phenylalanine + 16 L-tyrosine  (cytoplasm)

1861. L-Allothreonine acetaldehyde-lyase
   acetaldehyde + L-glycine -> L-allothreonine  (cytoplasm)
   Genes: KLMA_10781

1862. L-Allothreonine acetaldehyde-lyase
   L-allothreonine -> acetaldehyde + L-glycine  (cytoplasm)
   Genes: KLMA_10781

1863. L-Allothreonine acetaldehyde-lyase
   acetaldehyde + L-glycine -> L-allothreonine  (cytoplasm)
   Genes: KLMA_30275

1864. L-Allothreonine acetaldehyde-lyase
   L-allothreonine -> acetaldehyde + L-glycine  (cytoplasm)
   Genes: KLMA_30275

1865. S-adenosyl-L-methionine:L-histidine N-methyltransferase
   S-adenosyl-L-methionine + L-histidine -> H+ + S-adenosyl-L-homocysteine + N(pros)-methyl-L-histidine  (cytoplasm)
   Genes: KLMA_20552

1866. protein lysine[c]+S-adenosyl-L-methionine[c]<=>protein N6-methyl-L-lysine[c]+S-adenosyl-L-homocysteine[c]
   H+ + S-adenosyl-L-homocysteine + protein N6-methyl-L-lysine -> S-adenosyl-L-methionine + protein lysine  (cytoplasm)
   Genes: KLMA_20447

1867. S-Adenosyl-L-methionine:phosphatidyl-N-dimethylethanolamine N-methyltransferase
   S-adenosyl-L-methionine + phosphatidyl-N-dimethylethanolamine -> S-adenosyl-L-homocysteine + phosphatidylcholine  (cytoplasm)
   Genes: KLMA_30035

1868. phosphatidylcholine acylhydrolase
   2 H2O + phosphatidylcholine -> 2 fatty acid + sn-glycero-3-phosphocholine  (cytoplasm)
   Genes: KLMA_50177

1869. sn-Glycero-3-phosphocholine glycerophosphohydrolase
   H2O + sn-glycero-3-phosphocholine -> 2 H+ + glycerol 3-phosphate + choline  (cytoplasm)
   Genes: KLMA_50022

1870. sn-Glycero-3-phosphoethanolamine glycerophosphohydrolase
   H+ + glycerol 3-phosphate + ethanolamine -> H2O + sn-glycero-3-phosphoethanolamine  (cytoplasm)
   Genes: KLMA_50022

1871. sn-Glycero-3-phosphoethanolamine glycerophosphohydrolase
   H2O + sn-glycero-3-phosphoethanolamine -> H+ + glycerol 3-phosphate + ethanolamine  (cytoplasm)
   Genes: KLMA_50022

1872. ATP:ethanolamine O-phosphotransferase
   ATP + ethanolamine -> H+ + ADP + O-phosphoethanolamine  (cytoplasm)
   Genes: KLMA_50492

1873. CTP:ethanolamine-phosphate cytidylyltransferase
   H+ + O-phosphoethanolamine + CTP -> diphosphate + CDP-ethanolamine  (cytoplasm)
   Genes: KLMA_40044

1874. CDPethanolamine:1,2-diacylglycerol ethanolaminephosphotransferase
   1,2-diacyl-sn-glycerol + CDP-ethanolamine -> H+ + CMP + phosphatidylethanolamine  (cytoplasm)
   Genes: KLMA_60263

1875. Phosphatidylethanolamine phosphatidohydrolase
   H2O + phosphatidylethanolamine -> H+ + phosphatidate + ethanolamine  (cytoplasm)
   Genes: KLMA_40231

1876. sn-Glycero-3-phosphoethanolamine glycerophosphohydrolase
   H+ + glycerol 3-phosphate + ethanolamine -> H2O + sn-glycero-3-phosphoethanolamine  (cytoplasm)
   Genes: KLMA_40537

1877. sn-Glycero-3-phosphoethanolamine glycerophosphohydrolase
   H2O + sn-glycero-3-phosphoethanolamine -> H+ + glycerol 3-phosphate + ethanolamine  (cytoplasm)
   Genes: KLMA_40537

1878. S-Adenosyl-L-methionine:phosphatidylethanolamine N-methyltransferase
   S-adenosyl-L-methionine + phosphatidylethanolamine -> 2 H+ + S-adenosyl-L-homocysteine + phosphatidyl-N-methylethanolamine  (cytoplasm)
   Genes: KLMA_40103

1879. protein lysine[c]+S-adenosyl-L-methionine[c]<=>protein N6-methyl-L-lysine[c]+S-adenosyl-L-homocysteine[c]
   H+ + S-adenosyl-L-homocysteine + protein N6-methyl-L-lysine -> S-adenosyl-L-methionine + protein lysine  (cytoplasm)
   Genes: KLMA_40588

1880. S-Adenosyl-L-methionine:phosphatidylethanolamine N-methyltransferase
   S-adenosyl-L-methionine + phosphatidylethanolamine -> 2 H+ + S-adenosyl-L-homocysteine + phosphatidyl-N-methylethanolamine  (cytoplasm)
   Genes: KLMA_30035

1881. protein lysine[c]+S-adenosyl-L-methionine[c]<=>protein N6-methyl-L-lysine[c]+S-adenosyl-L-homocysteine[c]
   H+ + S-adenosyl-L-homocysteine + protein N6-methyl-L-lysine -> S-adenosyl-L-methionine + protein lysine  (cytoplasm)
   Genes: KLMA_60442

1882. S-Adenosyl-L-methionine:phosphatidyl-N-methylethanolamine N-methyltransferase
   S-adenosyl-L-methionine + phosphatidyl-N-methylethanolamine -> S-adenosyl-L-homocysteine + phosphatidyl-N-dimethylethanolamine  (cytoplasm)
   Genes: KLMA_30035

1883. protein lysine[c]+S-adenosyl-L-methionine[c]<=>protein N6-methyl-L-lysine[c]+S-adenosyl-L-homocysteine[c]
   H+ + S-adenosyl-L-homocysteine + protein N6-methyl-L-lysine -> S-adenosyl-L-methionine + protein lysine  (cytoplasm)
   Genes: KLMA_60252

1884. S-adenosyl-L-methionine:1,2-diacyl-sn-glycerol 3-amino-3-carboxypropyltransferase
   1,2-diacyl-sn-glycerol + S-adenosyl-L-methionine -> 2 H+ + 5-S-methyl-5-thioadenosine + diacylglycerylhomoserine  (cytoplasm)
   Genes: KLMA_40266

1885. S-methyl-5'-thioadenosine:phosphate S-methyl-5-thio-alpha-D-ribosyl-transferase
   phosphate + 5-S-methyl-5-thioadenosine -> adenine + S-methyl-5-thio-alpha-D-ribose 1-phosphate  (cytoplasm)
   Genes: KLMA_30225

1886. 5-Methylthio-5-deoxy-D-ribose-1-phosphate ketol-isomerase
   S-methyl-5-thio-alpha-D-ribose 1-phosphate -> S-methyl-5-thio-D-ribulose 1-phosphate  (cytoplasm)
   Genes: KLMA_50452

1887. 5-Methylthio-5-deoxy-D-ribose-1-phosphate ketol-isomerase
   S-methyl-5-thio-D-ribulose 1-phosphate -> S-methyl-5-thio-alpha-D-ribose 1-phosphate  (cytoplasm)
   Genes: KLMA_50452

1888. S-Methyl-5-thio-D-ribulose-1-phosphate hydro-lyase
   S-methyl-5-thio-D-ribulose 1-phosphate -> H2O + 5-(methylsulfanyl)-2,3-dioxopentyl phosphate  (cytoplasm)
   Genes: KLMA_60082

1889. S-Methyl-5-thio-D-ribulose-1-phosphate hydro-lyase
   H2O + 5-(methylsulfanyl)-2,3-dioxopentyl phosphate -> S-methyl-5-thio-D-ribulose 1-phosphate  (cytoplasm)
   Genes: KLMA_60082

1890. 5-(methylsulfanyl)-2,3-dioxopentyl phosphate[c]<=>2-hydroxy-3-keto-5-methylthiopentenyl-1-phosphate[c]
   5-(methylsulfanyl)-2,3-dioxopentyl phosphate -> 2-hydroxy-3-keto-5-methylthiopentenyl-1-phosphate  (cytoplasm)
   Genes: KLMA_10705

1891. 5-(methylsulfanyl)-2,3-dioxopentyl phosphate[c]<=>2-hydroxy-3-keto-5-methylthiopentenyl-1-phosphate[c]
   2-hydroxy-3-keto-5-methylthiopentenyl-1-phosphate -> 5-(methylsulfanyl)-2,3-dioxopentyl phosphate  (cytoplasm)
   Genes: KLMA_10705

1892. 5-(methylthio)-2,3-dioxopentyl-phosphate phosphohydrolase (isomerizing)
   H2O + 5-(methylsulfanyl)-2,3-dioxopentyl phosphate -> phosphate + 1,2-dihydroxy-5-(methylthio)pent-1-en-3-one  (cytoplasm)
   Genes: KLMA_10705

1893. 2-hydroxy-5-(methylthio)-3-oxopent-1-enyl phosphate phosphohydrolase
   phosphate + 1,2-dihydroxy-5-(methylthio)pent-1-en-3-one -> H2O + 2-hydroxy-3-keto-5-methylthiopentenyl-1-phosphate  (cytoplasm)
   Genes: KLMA_10705

1894. 2-hydroxy-5-(methylthio)-3-oxopent-1-enyl phosphate phosphohydrolase
   H2O + 2-hydroxy-3-keto-5-methylthiopentenyl-1-phosphate -> phosphate + 1,2-dihydroxy-5-(methylthio)pent-1-en-3-one  (cytoplasm)
   Genes: KLMA_10705

1895. 5-(methylthio)-2,3-dioxopentyl-phosphate phosphohydrolase (isomerizing)
   phosphate + 1,2-dihydroxy-5-(methylthio)pent-1-en-3-one -> H2O + 5-(methylsulfanyl)-2,3-dioxopentyl phosphate  (cytoplasm)
   Genes: KLMA_10705

1896. S-adenosylmethionine:diacylglycerylhomoserine N-methyltransferase (diacylglyceryl-N,N,N-trimethylhomoserine-forming)
   3 S-adenosyl-L-methionine + diacylglycerylhomoserine -> 3 H+ + 3 S-adenosyl-L-homocysteine + diacylglyceryl-N,N,N-trimethylhomoserine  (cytoplasm)
   Genes: KLMA_40266

1897. protein lysine[c]+S-adenosyl-L-methionine[c]<=>protein N6-methyl-L-lysine[c]+S-adenosyl-L-homocysteine[c]
   H+ + S-adenosyl-L-homocysteine + protein N6-methyl-L-lysine -> S-adenosyl-L-methionine + protein lysine  (cytoplasm)
   Genes: KLMA_10383

1898. S-adenosyl-L-methionine carboxy-lyase [(5-deoxy-5-adenosyl)(3-aminopropyl)methylsulfonium-forming]
   H+ + S-adenosyl-L-methionine -> carbon dioxide + S-adenosylmethioninamine  (cytoplasm)
   Genes: KLMA_30557

1899. S-adenosylmethioninamine:putrescine 3-aminopropyltransferase
   S-adenosylmethioninamine + putrescine -> H+ + 5-S-methyl-5-thioadenosine + spermidine  (cytoplasm)
   Genes: KLMA_80294

1900. S-adenosylmethioninamine:spermidine 3-aminopropyltransferase
   S-adenosylmethioninamine + spermidine -> H+ + 5-S-methyl-5-thioadenosine + spermine  (cytoplasm)
   Genes: KLMA_80294

1901. spermidine:oxygen oxidoreductase (spermidine-forming)
   H2O + oxygen + spermine -> H+ + hydrogen peroxide + spermidine + 3-aminopropanal  (cytoplasm)
   Genes: KLMA_40378

1902. S-adenosylmethioninamine:spermidine 3-aminopropyltransferase
   S-adenosylmethioninamine + spermidine -> H+ + 5-S-methyl-5-thioadenosine + spermine  (cytoplasm)
   Genes: KLMA_50519

1903. spermidine:oxygen oxidoreductase (3-aminopropanal-forming)
   H2O + oxygen + spermidine -> H+ + hydrogen peroxide + putrescine + 3-aminopropanal  (cytoplasm)
   Genes: KLMA_40378

1904. S-adenosylmethioninamine:putrescine 3-aminopropyltransferase
   S-adenosylmethioninamine + putrescine -> H+ + 5-S-methyl-5-thioadenosine + spermidine  (cytoplasm)
   Genes: KLMA_50519

1905. Spermidine:eIF5A-lysine 4-aminobutyltransferase (propane-1,3-diamine-forming)
   spermidine + [eIF5A-precursor]-lysine -> H+ + [eIF5A-precursor]-deoxyhypusine + trimethylenediamine  (cytoplasm)
   Genes: KLMA_70371

1906. dehydrospermidine:[enzyme]-lysine N-4-aminobutylidenetransferase
   N-(4-aminobutylidene)-[eIF5A-precursor]-lysine + trimethylenediamine -> 2 H+ + [eIF5A-precursor]-lysine + dehydrospermidine  (cytoplasm)
   Genes: KLMA_70371

1907. dehydrospermidine:[enzyme]-lysine N-4-aminobutylidenetransferase
   2 H+ + [eIF5A-precursor]-lysine + dehydrospermidine -> N-(4-aminobutylidene)-[eIF5A-precursor]-lysine + trimethylenediamine  (cytoplasm)
   Genes: KLMA_70371

1908. [eIF5A-precursor]-deoxyhypusine:NAD+ oxidoreductase
   H+ + NADH + N-(4-aminobutylidene)-[eIF5A-precursor]-lysine -> NAD + [eIF5A-precursor]-deoxyhypusine  (cytoplasm)
   Genes: KLMA_70371

1909. [eIF5A-precursor]-deoxyhypusine:NAD+ oxidoreductase
   NAD + [eIF5A-precursor]-deoxyhypusine -> H+ + NADH + N-(4-aminobutylidene)-[eIF5A-precursor]-lysine  (cytoplasm)
   Genes: KLMA_70371

1910. spermidine:NAD+ oxidoreductase
   4 H+ + NADH + dehydrospermidine -> NAD + spermidine  (cytoplasm)
   Genes: KLMA_70371

1911. spermidine:NAD+ oxidoreductase
   NAD + spermidine -> 4 H+ + NADH + dehydrospermidine  (cytoplasm)
   Genes: KLMA_70371

1912. Putrescine:oxygen oxidoreductase (deaminating)
   H2O + oxygen + putrescine -> hydrogen peroxide + ammonium + 4-aminobutanal  (cytoplasm)
   Genes: KLMA_60327

1913. 4-aminobutanal:NAD+ 1-oxidoreductase;
   H2O + NAD + 4-aminobutanal -> 2 H+ + NADH + gamma-aminobutyrate  (cytoplasm)
   Genes: KLMA_20673

1914. 4-aminobutanal:NAD+ 1-oxidoreductase;
   2 H+ + NADH + gamma-aminobutyrate -> H2O + NAD + 4-aminobutanal  (cytoplasm)
   Genes: KLMA_20673

1915. 4-aminobutanal:NAD+ 1-oxidoreductase;
   H2O + NAD + 4-aminobutanal -> 2 H+ + NADH + gamma-aminobutyrate  (cytoplasm)
   Genes: KLMA_50012

1916. 4-aminobutanal:NAD+ 1-oxidoreductase;
   2 H+ + NADH + gamma-aminobutyrate -> H2O + NAD + 4-aminobutanal  (cytoplasm)
   Genes: KLMA_50012

1917. 4-aminobutanal:NAD+ 1-oxidoreductase;
   H2O + NAD + 4-aminobutanal -> 2 H+ + NADH + gamma-aminobutyrate  (cytoplasm)
   Genes: KLMA_40404

1918. 4-aminobutanal:NAD+ 1-oxidoreductase;
   2 H+ + NADH + gamma-aminobutyrate -> H2O + NAD + 4-aminobutanal  (cytoplasm)
   Genes: KLMA_40404

1919. 4-aminobutanal:NAD+ 1-oxidoreductase;
   H2O + NAD + 4-aminobutanal -> 2 H+ + NADH + gamma-aminobutyrate  (cytoplasm)
   Genes: KLMA_10742

1920. 4-aminobutanal:NAD+ 1-oxidoreductase;
   2 H+ + NADH + gamma-aminobutyrate -> H2O + NAD + 4-aminobutanal  (cytoplasm)
   Genes: KLMA_10742

1921. 4-aminobutanal:NAD+ 1-oxidoreductase;
   H2O + NAD + 4-aminobutanal -> 2 H+ + NADH + gamma-aminobutyrate  (cytoplasm)
   Genes: KLMA_20672

1922. 4-aminobutanal:NAD+ 1-oxidoreductase;
   2 H+ + NADH + gamma-aminobutyrate -> H2O + NAD + 4-aminobutanal  (cytoplasm)
   Genes: KLMA_20672

1923. 3-aminopropanal:NAD+ oxidoreductase
   H2O + NAD + 3-aminopropanal -> H+ + NADH + beta-alanine  (cytoplasm)
   Genes: KLMA_20673

1924. 3-aminopropanal:NAD+ oxidoreductase
   H2O + NAD + 3-aminopropanal -> H+ + NADH + beta-alanine  (cytoplasm)
   Genes: KLMA_50012

1925. 3-aminopropanal:NAD+ oxidoreductase
   H2O + NAD + 3-aminopropanal -> H+ + NADH + beta-alanine  (cytoplasm)
   Genes: KLMA_40404

1926. 3-aminopropanal:NAD+ oxidoreductase
   H2O + NAD + 3-aminopropanal -> H+ + NADH + beta-alanine  (cytoplasm)
   Genes: KLMA_10742

1927. 3-aminopropanal:NAD+ oxidoreductase
   H2O + NAD + 3-aminopropanal -> H+ + NADH + beta-alanine  (cytoplasm)
   Genes: KLMA_20672

1928. protein lysine[c]+S-adenosyl-L-methionine[c]<=>protein N6-methyl-L-lysine[c]+S-adenosyl-L-homocysteine[c]
   S-adenosyl-L-methionine + protein lysine -> H+ + S-adenosyl-L-homocysteine + protein N6-methyl-L-lysine  (cytoplasm)
   Genes: KLMA_20447